Path2Models BMID000000142668: Phosphonate and phosphinate metabolism
Organism: Campylobacter jejuni subsp. jejuni (strain S3)
1 reaction and 1 gene.
The model assigns no subsystems; reactions are grouped by the KEGG pathway of their KEGG reaction, so a group may be only a fragment of its pathway. Arrows are two-way because the pipeline did not curate directions.

- H2O + hydrogen phosphonatoacetate(2-) <=> H(+) + acetate + phosphate in the intracellular. Phosphonoacetate phosphonohydrolase (EC 3.11.1.2), encoded by CJS3_0181.